Biosynthesis of various siderophores - Halomonas sp. 1513
KEGG pathway halo00975
Organism: Halomonas sp. 1513 (Prokaryotes > Bacteria > other Gammaproteobacteria > Halomonas)
Derived from the reference map by orthology, which does not show that the pathway is active here.
Class: Metabolism > Biosynthesis of other secondary metabolites

Reactions:
  L-Ornithine <=> D-Ornithine (R00672, EC 5.1.1.12). Catalysed by ornithine racemase: BWR19_18570.
  Links L-Aspartate 4-semialdehyde and L-2,4-Diaminobutanoate. L-Glutamate + L-Aspartate 4-semialdehyde <=> 2-Oxoglutarate + L-2,4-Diaminobutanoate (R06977, EC 2.6.1.76). Catalysed by diaminobutyrate-2-oxoglutarate transaminase: BWR19_09140.
